699034.5 (emmamglass/PATHGENN): Terpenoid backbone biosynthesis
Organism: Clostridioides difficile BI1
14 reactions and 14 genes.
The model file names no subsystems; reactions are grouped by the subsystem or pathway that their identifiers have in BiGG, VMH, KEGG or MetaCyc, so a group may be only a fragment of its pathway.
Gene identifiers with a prefix, such as cdc:CD196_0049, appear to be sequence matches in KEGG and can belong to other species.

1. 2-C-methyl-D-erythritol 2,4-cyclodiphosphate synthase, EC 4.6.1.12
   CMP + 2-C-methyl-D-erythritol2-4-cyclodiphosphate -> 2-phospho-4--cytidine5-diphospho-2-C-methyl-D-erythritol  (cytosol)
   Genes: cdc:CD196_0049

2. Cdp-Me Kinase, EC 2.7.1.148
   4--cytidine5-diphospho-2-C-methyl-D-erythritol + ATP <-> ADP + H+ + 2-phospho-4--cytidine5-diphospho-2-C-methyl-D-erythritol  (cytosol)
   Genes: cdf:CD630_35660

3. 1-Deoxy-D-xylulose-5-phosphate isomeroreductase, EC 1.1.1.267
   2-C-methyl-D-erythritol4-phosphate + NADP <-> 1-deoxy-D-xylulose5-phosphate + NADPH + H+  (cytosol)
   Genes: psim:KR76_10670 or cdc:CD196_1994

4. (E)-4-hydroxy-3-methylbut-2-en-1-yl-diphosphate:oxidized ferredoxin, EC 1.17.7.1
   2 H+ + 2-C-methyl-D-erythritol2-4-cyclodiphosphate + 2 Reducedferredoxin <-> H2O + 1-Hydroxy-2-methyl-2-butenyl 4-diphosphate + 2 Oxidizedferredoxin  (cytosol)
   Genes: cdc:CD196_1992

5. (E)-4-hydroxy-3-methylbut-2-en-1-yl diphosphate reductase, EC 1.17.1.2
   1-Hydroxy-2-methyl-2-butenyl 4-diphosphate + NADH + H+ -> DMAPP + H2O + NAD  (cytosol)
   Genes: tfr:BR63_04245 or cdc:CD196_1738 or sth:STH1670

6. (2E,6E)-farnesyl diphosphate synthetase, EC 2.5.1.1
   Isopentenyldiphosphate + DMAPP -> PPi + H+ + Geranyldiphosphate  (cytosol)
   Genes: cdf:CD630_12050

7. (2E,6E)-farnesyl diphosphate synthase, EC 2.5.1.10
   Geranyldiphosphate + Isopentenyldiphosphate -> PPi + H+ + Farnesyldiphosphate  (cytosol)
   Genes: cdf:CD630_12050

8. Heppp Synthase, EC 2.5.1.30
   4 Isopentenyldiphosphate + Farnesyldiphosphate -> all-trans-Heptaprenyl diphosphate + 4 PPi + 4 H+  (cytosol)
   Genes: cdf:CD630_32720 or sth:STH903

9. Trans,Trans-Farnesyl-Diphosphate:Isopentenyl-Diphosphate Farnesyltranstransferase, EC 2.5.1.29
   Isopentenyldiphosphate + Farnesyldiphosphate -> Geranylgeranyl diphosphate + PPi + H+  (cytosol)
   Genes: cdf:CD630_12050

10. Isopentenylpyrophosphate Isomerase, EC 5.3.3.2
   Isopentenyldiphosphate <-> DMAPP  (cytosol)
   Genes: mcol:MCOLE_v1c04920

11. (E)-4-hydroxy-3-methylbut-2-en-1-yl diphosphate reductase, EC 1.17.1.2
   NADPH + H+ + 1-Hydroxy-2-methyl-2-butenyl 4-diphosphate -> H2O + NADP + Isopentenyldiphosphate  (cytosol)
   Genes: tfr:BR63_04245 or cdc:CD196_1738 or sth:STH1670

12. Di-Trans,Poly-Cis-Decaprenyl-Diphosphate:Isopentenyl-Diphosphate, EC 2.5.1.31
   trans,trans,cis-Geranylgeranyl diphosphate + 7 Isopentenyldiphosphate -> 7 PPi + 7 H+ + Bactoprenyl diphosphate  (cytosol)
   Genes: cdf:CD630_27620 or cdf:CD630_21360

13. Isopentenyl Phosphate Kinase, EC 2.7.4.-, 2.7.4.26
   ATP + H+ + Isopentenyl phosphate <-> ADP + Isopentenyldiphosphate  (cytosol)

14. (R)-Mevalonate:NADP+ oxidoreductase (CoA acylating), EC 1.1.1.34
   Mevalonic acid + 2 NADP + CoA <-> 2 NADPH + 2 H+ + HMG-CoA  (cytosol)